One subsystem of 1574263.0 (lanl/friendlyNets), a genome-scale metabolic model of Candidatus Stoquefichus sp. KLE1796: 11 reactions and 7 genes.
The model file names no subsystems; reactions are grouped by the subsystem or pathway that their identifiers have in BiGG, VMH, KEGG or MetaCyc, so a group may be only a fragment of its pathway.

- 2-Oxoglutarate + L-Tyrosine ⇌ L-Glutamate + p-hydroxyphenylpyruvate in the cytosol. L-Tyrosine:2-oxoglutarate aminotransferase (EC 2.6.1.1, 2.6.1.5, 2.6.1.57), encoded by WP_050637389.1 or WP_050636811.1 or WP_050636362.1 or WP_050636244.1 or WP_050636818.1 or WP_050635501.1 or WP_050637417.1.
- 4-Hydroxybenzoate + Farnesylfarnesylgeraniol → 3-Octaprenyl-4-hydroxybenzoate + PPi + H+ in the cytosol. all-trans-octaprenyl-diphosphate:4-hydroxybenzoate 3-octaprenyltransferase (EC 2.5.1.-, 2.5.1.39), no gene assigned.
- Chorismate → Isochorismate in the cytosol. Chorismate hydroxymutase (EC 5.4.4.2, 5.4.99.6), no gene assigned.
- 2-Oxoglutarate + H+ + Isochorismate → CO2 + 2-Succinyl-5-enolpyruvyl-6-hydroxy-3-cyclohexene-1-carboxylate in the cytosol. 2-succinyl-5-enolpyruvyl-6-hydroxy-3-cyclohexene-1-carboxylate synthase (EC 2.2.1.9), no gene assigned.
- 2-Succinyl-5-enolpyruvyl-6-hydroxy-3-cyclohexene-1-carboxylate → SHCHC + Pyruvate in the cytosol. 2-succinyl-6-hydroxy-2,4-cyclohexadiene-1-carboxylate synthase (EC 4.2.99.20), no gene assigned.
- SHCHC → H2O + Succinylbenzoate in the cytosol. (1R,6R)-6-hydroxy-2-succinylcyclohexa-2,4-diene-1-carboxylate hydrolyase (2-succinylbenzoate-forming) (EC 4.2.1.113), no gene assigned.
- Succinylbenzoate + ATP + CoA → PPi + AMP + H+ + Succinylbenzoyl-CoA in the cytosol. O-Succinylbenzoate:CoA ligase (AMP-forming) (EC 6.2.1.26), no gene assigned.
- 2-Octaprenyl-6-methoxyphenol + NADPH + O2 → H2O + NADP + H+ + 2-Octaprenyl-6-methoxy-1,4-benzoquinone in the cytosol. rxn03396 (EC 1.14.13.-), no gene assigned.
- 2-Octaprenyl-6-methoxy-1,4-benzoquinone + S-Adenosyl-L-methionine → 2-Octaprenyl-3-methyl-6-methoxy-1,4-benzoquinone + S-Adenosyl-homocysteine + H+ in the cytosol. rxn03397_c0 (EC 2.1.1.201), no gene assigned.
- NADPH + O2 + H+ + 2-Octaprenyl-3-methyl-6-methoxy-1,4-benzoquinone → H2O + NADP + 2-Octaprenyl-3-methyl-5-hydroxy-6-methoxy-1,4-benzoquinone in the cytosol. 2-Octaprenyl-3-methyl-6-methoxy-1,4-benzoquinone ,NADPH2:oxygen oxidoreductase (EC 1.14.13.-), no gene assigned.
- 2-Octaprenyl-3-methyl-5-hydroxy-6-methoxy-1,4-benzoquinone + S-Adenosyl-L-methionine → S-Adenosyl-homocysteine + H+ + Ubiquinone-8 in the cytosol. 3-demethylubiquinone-9 3-o-methyltransferase (EC 2.1.1.64), no gene assigned.

Subsystem: Ubiquinone and other terpenoid-quinone biosynthesis